A KEGG organism pathway
Organism: Nocardioides sp. L-11A (Prokaryotes > Bacteria > Actinomycetota > Nocardioides)
Genes are placed on KEGG's reference pathway by orthology. The organism may not use every step.

Reaction sequence 1
Step 1: Cob(II)yrinate a,c diamide => Adenosyl cobyrinate a,c diamide. 2 ATP + 2 Cob(II)yrinate a,c diamide + [Reduced NADPH---hemoprotein reductase] <=> 2 Triphosphate + 2 Adenosyl cobyrinate a,c diamide + [Oxidized NADPH---hemoprotein reductase] (R12184, EC 2.5.1.17). Catalysed by cob(I)alamin adenosyltransferase: QJ852_16965; cob(I)alamin adenosyltransferase: cobO (QJ852_11565).
Step 2: Adenosyl cobyrinate a,c diamide => Adenosyl cobyrinate hexaamide. Adenosyl cobyrinate a,c diamide + 4 L-Glutamine + 4 ATP + 4 H2O <=> Adenosyl cobyrinate hexaamide + 4 L-Glutamate + 4 Orthophosphate + 4 ADP (R05225, EC 6.3.5.10). Catalysed by adenosylcobyric acid synthase: QJ852_11470.
Step 3: Adenosyl cobyrinate hexaamide => Adenosyl cobinamide. ATP + Adenosyl cobyrinate hexaamide + (R)-1-Aminopropan-2-ol <=> ADP + Orthophosphate + Adenosyl cobinamide (R07302, EC 6.3.1.10). Catalysed by adenosylcobinamide-phosphate synthase: QJ852_11535.
Step 4: Adenosyl cobinamide => Adenosyl cobinamide phosphate. Adenosyl cobinamide + ATP <=> Adenosyl cobinamide phosphate + ADP (R05221, EC 2.7.1.156). Catalysed by adenosylcobinamide kinase / adenosylcobinamide-phosphate guanylyltransferase: cobU (QJ852_11630). Alternatively: Adenosyl cobinamide + GTP <=> Adenosyl cobinamide phosphate + GDP (R06558, EC 2.7.1.156). Catalysed by adenosylcobinamide kinase / adenosylcobinamide-phosphate guanylyltransferase: cobU.
* Alternative to steps 3-4: Adenosyl cobyrinate hexaamide => Adenosyl cobinamide phosphate. Adenosyl cobyrinate hexaamide + D-1-Aminopropan-2-ol O-phosphate + ATP <=> Adenosyl cobinamide phosphate + ADP + Orthophosphate (R06529, EC 6.3.1.10). Catalysed by adenosylcobinamide-phosphate synthase: QJ852_11535.
Step 5: Adenosyl cobinamide phosphate => Adenosine-GDP-cobinamide. Adenosyl cobinamide phosphate + GTP <=> Adenosine-GDP-cobinamide + Diphosphate (R05222, EC 2.7.7.62). Catalysed by adenosylcobinamide kinase / adenosylcobinamide-phosphate guanylyltransferase: cobU.
Step 6: New starting compound: Dimethylbenzimidazole => N1-(5-Phospho-alpha-D-ribosyl)-5,6-dimethylbenzimidazole. Nicotinate D-ribonucleotide + Dimethylbenzimidazole <=> Nicotinate + N1-(5-Phospho-alpha-D-ribosyl)-5,6-dimethylbenzimidazole + H+ (R04148, EC 2.4.2.21). Catalysed by nicotinate-nucleotide--dimethylbenzimidazole phosphoribosyltransferase: cobT (QJ852_11640).
Step 7: N1-(5-Phospho-alpha-D-ribosyl)-5,6-dimethylbenzimidazole => alpha-Ribazole. N1-(5-Phospho-alpha-D-ribosyl)-5,6-dimethylbenzimidazole + H2O <=> alpha-Ribazole + Orthophosphate (R04594, EC 3.1.3.73). Catalysed by ribonuclease H / adenosylcobalamin/alpha-ribazole phosphatase: QJ852_11615.
Step 8: Adenosine-GDP-cobinamide + alpha-Ribazole => Cobamide coenzyme. Cobamide coenzyme + GMP <=> Adenosine-GDP-cobinamide + alpha-Ribazole (R05223, EC 2.7.8.26). Catalysed by adenosylcobinamide-GDP ribazoletransferase: QJ852_11635.

Reaction sequence 2
Step 1: L-Glutamyl-tRNA(Glu) => (S)-4-Amino-5-oxopentanoate. L-Glutamyl-tRNA(Glu) + NADPH + H+ <=> (S)-4-Amino-5-oxopentanoate + tRNA(Glu) + NADP+ (R04109, EC 1.2.1.70). Catalysed by glutamyl-tRNA reductase: QJ852_23840.
Step 2: (S)-4-Amino-5-oxopentanoate => 5-Aminolevulinate. 5-Aminolevulinate <=> (S)-4-Amino-5-oxopentanoate (R02272, EC 5.4.3.8). Catalysed by glutamate-1-semialdehyde 2,1-aminomutase: QJ852_11195, QJ852_16795, hemL (QJ852_23790).
Step 3: 5-Aminolevulinate => Porphobilinogen. 2 5-Aminolevulinate <=> Porphobilinogen + 2 H2O (R00036, EC 4.2.1.24). Catalysed by porphobilinogen synthase: hemB (QJ852_23815).
Step 4: Porphobilinogen => Hydroxymethylbilane. 4 Porphobilinogen + H2O <=> Hydroxymethylbilane + 4 Ammonia (R00084, EC 2.5.1.61). Catalysed by hydroxymethylbilane synthase: hemC (QJ852_23835).
Step 5: Hydroxymethylbilane => Uroporphyrinogen III. Hydroxymethylbilane <=> Uroporphyrinogen III + H2O (R03165, EC 4.2.1.75). Catalysed by uroporphyrinogen-III synthase: QJ852_01475; uroporphyrinogen III methyltransferase / synthase: QJ852_23830.
Step 6: Uroporphyrinogen III => Coproporphyrinogen III. Uroporphyrinogen III <=> Coproporphyrinogen III + 4 CO2 (R03197, EC 4.1.1.37). Catalysed by uroporphyrinogen decarboxylase: hemE (QJ852_06100).
Step 7: Coproporphyrinogen III => Coproporphyrin III. Coproporphyrinogen III + 3 Oxygen <=> Coproporphyrin III + 3 Hydrogen peroxide (R04178, EC 1.3.3.15). Catalysed by protoporphyrinogen/coproporphyrinogen III oxidase: QJ852_07360.
Step 8: Coproporphyrin III => Fe-coproporphyrin III. Fe-coproporphyrin III + 2 H+ <=> Coproporphyrin III + Fe2+ (R11329, EC 4.99.1.9). Catalysed by protoporphyrin/coproporphyrin ferrochelatase: QJ852_15530.
Step 9: Fe-coproporphyrin III => Heme. Fe-coproporphyrin III + 2 Hydrogen peroxide <=> Heme + 2 CO2 + 4 H2O (R11522, EC 1.3.98.5). Catalysed by hydrogen peroxide-dependent heme synthase: QJ852_07380.

Reaction sequence 3
Step 1: L-Glutamyl-tRNA(Glu) => (S)-4-Amino-5-oxopentanoate. Reaction R04109 (QJ852_23840), as in step 1 of reaction sequence 2.
Step 2: (S)-4-Amino-5-oxopentanoate => 5-Aminolevulinate. Reaction R02272 (QJ852_11195, QJ852_16795, hemL), as in step 2 of reaction sequence 2.
Step 3: 5-Aminolevulinate => Porphobilinogen. Reaction R00036 (hemB), as in step 3 of reaction sequence 2.
Step 4: Porphobilinogen => Hydroxymethylbilane. Reaction R00084 (hemC), as in step 4 of reaction sequence 2.
Step 5: Hydroxymethylbilane => Uroporphyrinogen III. Reaction R03165 (QJ852_01475, QJ852_23830), as in step 5 of reaction sequence 2.
Step 6: Uroporphyrinogen III => Precorrin 2. 2 S-Adenosyl-L-methionine + Uroporphyrinogen III <=> 2 S-Adenosyl-L-homocysteine + Precorrin 2 (R03194, EC 2.1.1.107). Catalysed by uroporphyrin-III C-methyltransferase / precorrin-2 dehydrogenase / sirohydrochlorin ferrochelatase: cobA (QJ852_13720); uroporphyrinogen III methyltransferase / synthase: QJ852_23830.
Step 7: Precorrin 2 => Sirohydrochlorin. Precorrin 2 + NAD+ <=> Sirohydrochlorin + NADH + H+ (R03947, EC 1.3.1.76). Catalysed by uroporphyrin-III C-methyltransferase / precorrin-2 dehydrogenase / sirohydrochlorin ferrochelatase: cobA.
Step 8: Sirohydrochlorin => Siroheme. Siroheme + 2 H+ <=> Fe2+ + Sirohydrochlorin (R02864, EC 4.99.1.4). Catalysed by uroporphyrin-III C-methyltransferase / precorrin-2 dehydrogenase / sirohydrochlorin ferrochelatase: cobA.

Reaction sequence 4
Step 1: Uroporphyrinogen III => Precorrin 2. Reaction R03194 (cobA, QJ852_23830), as in step 6 of reaction sequence 3.
Step 2: Precorrin 2 => Precorrin 3A. S-Adenosyl-L-methionine + Precorrin 2 <=> S-Adenosyl-L-homocysteine + Precorrin 3A + H+ (R03948, EC 2.1.1.130). Catalysed by precorrin-2 C20-methyltransferase / precorrin-3B C17-methyltransferase: cobJ (QJ852_11590).
Step 3: Precorrin 3A => Precorrin 3B. Precorrin 3A + Oxygen + NADH + H+ <=> Precorrin 3B + NAD+ + H2O (R05217, EC 1.14.13.83). Catalysed by precorrin-3B synthase: QJ852_11600.
Step 4: Precorrin 3B => Precorrin 4. S-Adenosyl-L-methionine + Precorrin 3B <=> S-Adenosyl-L-homocysteine + Precorrin 4 (R05180, EC 2.1.1.131). Catalysed by precorrin-2 C20-methyltransferase / precorrin-3B C17-methyltransferase: cobJ.
Step 5: Precorrin 4 => Precorrin 5. S-Adenosyl-L-methionine + Precorrin 4 <=> S-Adenosyl-L-homocysteine + Precorrin 5 (R05181, EC 2.1.1.133). Catalysed by precorrin-4/cobalt-precorrin-4 C11-methyltransferase: QJ852_11580.
Step 6: Precorrin 5 => Precorrin 6X. Precorrin 6X + Acetate + S-Adenosyl-L-homocysteine <=> Precorrin 5 + S-Adenosyl-L-methionine + H2O (R05219, EC 2.1.1.152). Catalysed by precorrin-6A synthase: QJ852_11460.
Step 7: Precorrin 6X => Precorrin 6Y. Precorrin 6Y + NADP+ <=> Precorrin 6X + NADPH + H+ (R05150, EC 1.3.1.54). Catalysed by precorrin-6A/cobalt-precorrin-6A reductase: QJ852_11475.
Step 8: Precorrin 6Y => Precorrin 8X. 2 S-Adenosyl-L-methionine + Precorrin 6Y <=> 2 S-Adenosyl-L-homocysteine + Precorrin 8X + CO2 (R05149, EC 2.1.1.132). Catalysed by precorrin-6B C5,15-methyltransferase / cobalt-precorrin-6B C5,C15-methyltransferase: cbiE (QJ852_11585).
Step 9: Precorrin 8X <=> Hydrogenobyrinate (R05177, EC 5.4.99.61). Catalysed by precorrin-8X/cobalt-precorrin-8 methylmutase: QJ852_11595.
Step 10: Hydrogenobyrinate => Hydrogenobyrinate a,c diamide. Hydrogenobyrinate + 2 L-Glutamine + 2 ATP + 2 H2O <=> Hydrogenobyrinate a,c diamide + 2 Orthophosphate + 2 L-Glutamate + 2 ADP (R05224, EC 6.3.5.9). Catalysed by cobyrinic acid a,c-diamide synthase: QJ852_11560.
Step 11: Hydrogenobyrinate a,c diamide => Cob(II)yrinate a,c diamide. Hydrogenobyrinate a,c diamide + Cobalt ion + ATP + H2O <=> Cob(II)yrinate a,c diamide + Orthophosphate + ADP + H+ (R05227, EC 6.6.1.2). Catalysed by cobaltochelatase CobN: cobN (QJ852_11455).

Reaction sequence 5 (genes listed for only part of it)
Step 1: L-Glutamate => L-Glutamyl-tRNA(Glu). tRNA(Glu) + L-Glutamate + ATP <=> L-Glutamyl-tRNA(Glu) + Diphosphate + AMP (R05578, EC 6.1.1.17). Catalysed by glutamyl-tRNA synthetase: gltX (QJ852_09380).
Step 2: L-Glutamyl-tRNA(Glu) => (S)-4-Amino-5-oxopentanoate. Reaction R04109 (QJ852_23840), as in step 1 of reaction sequence 2.
Step 3: (S)-4-Amino-5-oxopentanoate => 5-Aminolevulinate. Reaction R02272 (QJ852_11195, QJ852_16795, hemL), as in step 2 of reaction sequence 2.
Step 4: 5-Aminolevulinate => Porphobilinogen. Reaction R00036 (hemB), as in step 3 of reaction sequence 2.
Step 5: Porphobilinogen => Hydroxymethylbilane. Reaction R00084 (hemC), as in step 4 of reaction sequence 2.
Step 6: Hydroxymethylbilane => Uroporphyrinogen III. Reaction R03165 (QJ852_01475, QJ852_23830), as in step 5 of reaction sequence 2.
Step 7: Uroporphyrinogen III => Coproporphyrinogen III. Reaction R03197 (hemE), as in step 6 of reaction sequence 2.
Step 8: Coproporphyrinogen III => Protoporphyrinogen IX. Reaction R03220 or R06895. No gene is listed for this step.
Step 9: Protoporphyrinogen IX => Protoporphyrin. Protoporphyrinogen IX + 3 Oxygen <=> Protoporphyrin + 3 Hydrogen peroxide (R03222, EC 1.3.3.4). Catalysed by protoporphyrinogen/coproporphyrinogen III oxidase: QJ852_07360.
Step 10: Protoporphyrin => Heme. Protoporphyrin + Fe2+ <=> Heme + 2 H+ (R00310, EC 4.98.1.1). Catalysed by protoporphyrin/coproporphyrin ferrochelatase: QJ852_15530.

Further reactions
* Cobalt-sirohydrochlorin => Cobalt-factor III. Cobalt-sirohydrochlorin + S-Adenosyl-L-methionine <=> Cobalt-factor III + S-Adenosyl-L-homocysteine (R05808, EC 2.1.1.151). Catalysed by precorrin-2 C20-methyltransferase / precorrin-3B C17-methyltransferase: cobJ.
* Cobalt-precorrin 4 => Cobalt-precorrin 5A. Cobalt-precorrin 4 + S-Adenosyl-L-methionine <=> Cobalt-precorrin 5A + S-Adenosyl-L-homocysteine (R05810, EC 2.1.1.271). Catalysed by precorrin-4/cobalt-precorrin-4 C11-methyltransferase: QJ852_11580.
* Cobalt-precorrin 6 => Cobalt-dihydro-precorrin 6. Cobalt-precorrin 6 + NADH + H+ <=> Cobalt-dihydro-precorrin 6 + NAD+ (R05812, EC 1.3.1.106). Catalysed by precorrin-6A/cobalt-precorrin-6A reductase: QJ852_11475.
* Cobalt-dihydro-precorrin 6 => Cobalt-precorrin 7. Cobalt-dihydro-precorrin 6 + S-Adenosyl-L-methionine <=> Cobalt-precorrin 7 + S-Adenosyl-L-homocysteine + CO2 (R07774, EC 2.1.1.196). Catalysed by precorrin-6B C5,15-methyltransferase / cobalt-precorrin-6B C5,C15-methyltransferase: cbiE.
* Cobalt-precorrin 7 => Cobalt-precorrin 8. Cobalt-precorrin 7 + S-Adenosyl-L-methionine <=> Cobalt-precorrin 8 + S-Adenosyl-L-homocysteine (R07775, EC 2.1.1.289). Catalysed by precorrin-6B C5,15-methyltransferase / cobalt-precorrin-6B C5,C15-methyltransferase: cbiE.
* Cobalt-precorrin 8 <=> Cobyrinate (R05814, EC 5.4.99.60). Catalysed by precorrin-8X/cobalt-precorrin-8 methylmutase: QJ852_11595.
* Cobyrinate => Cob(II)yrinate a,c diamide. Cobyrinate + 2 L-Glutamine + 2 ATP + 2 H2O <=> Cob(II)yrinate a,c diamide + 2 L-Glutamate + 2 ADP + 2 Orthophosphate (R05815, EC 6.3.5.11). Catalysed by cobyrinic acid a,c-diamide synthase: QJ852_11560.
* Cob(I)yrinate a,c diamide => Adenosyl cobyrinate a,c diamide. Cob(I)yrinate a,c diamide + ATP <=> Adenosyl cobyrinate a,c diamide + Triphosphate (R05220, EC 2.5.1.17). Catalysed by cob(I)alamin adenosyltransferase: QJ852_16965; cob(I)alamin adenosyltransferase: cobO.
* Uroporphyrinogen I => Coproporphyrinogen I. Uroporphyrinogen I <=> Coproporphyrinogen I + 4 CO2 (R04972, EC 4.1.1.37). Catalysed by uroporphyrinogen decarboxylase: hemE.
* Protoporphyrin => Magnesium protoporphyrin. ATP + Protoporphyrin + Magnesium cation + H2O <=> ADP + Orthophosphate + Magnesium protoporphyrin + 2 H+ (R03877, EC 6.6.1.1). Catalysed by magnesium chelatase subunit D: QJ852_11575; magnesium chelatase subunit I: QJ852_06705.
* Fe2+ => Fe3+. Oxygen + 4 Fe2+ + 4 H+ <=> 4 Fe3+ + 2 H2O (R00078, EC 1.16.3.1). Catalysed by bacterioferritin: bfr (QJ852_06530); bacterioferritin B: QJ852_16940.
* Heme => Heme O. Heme + H2O + trans,trans-Farnesyl diphosphate <=> Heme O + Diphosphate (R07411, EC 2.5.1.141). Catalysed by heme o synthase: QJ852_13425.
* Heme O => Heme A. Heme O + H2O + 2 Acceptor <=> Heme A + 2 Reduced acceptor (R07412, EC 1.17.99.9). Catalysed by heme a synthase: QJ852_13430.
* Heme => Biliverdin + Fe2+. Heme + 6 Reduced ferredoxin + 3 Oxygen + 6 H+ <=> Biliverdin + Fe2+ + CO + 6 Oxidized ferredoxin + 3 H2O (R11579, EC 1.14.15.20). Catalysed by heme oxygenase (biliverdin-producing, ferredoxin): QJ852_07790.
* Cob(I)alamin => Cobamide coenzyme. ATP + Cob(I)alamin <=> Triphosphate + Cobamide coenzyme (R01492, EC 2.5.1.17). Catalysed by cob(I)alamin adenosyltransferase: QJ852_16965; cob(I)alamin adenosyltransferase: cobO.
* Cobinamide => Adenosyl cobinamide. ATP + Cobinamide <=> Triphosphate + Adenosyl cobinamide (R07268, EC 2.5.1.17). Catalysed by cob(I)alamin adenosyltransferase: QJ852_16965; cob(I)alamin adenosyltransferase: cobO.

The pathway described above: Porphyrin metabolism - Nocardioides sp. L-11A
KEGG pathway nocd00860
Class: Metabolism > Metabolism of cofactors and vitamins

Porphyrins are a group of chemical compounds with the backbone ring structure consisting of four linked pyrrole units. Metal complexes of porphyrins, as well as those of corrinoids with the one-carbon shorter ring structure, play important biological roles. They include iron-containing heme, magnesium-containing chlorophyll, nickel-containing coenzyme F430 and cobalt-containing cobamide (such as vitamin B12 coenzyme) as shown in this map.

Modules complete in this genome
* Cobalamin biosynthesis, cobyrinate a,c-diamide => cobalamin (M00122)
* Siroheme biosynthesis, glutamyl-tRNA => siroheme (M00846)
* Heme biosynthesis, bacteria, glutamyl-tRNA => coproporphyrin III => heme (M00926)
